AGORA2 Bacillus cereus BAG3X2 2: Nucleotide sugar metabolism
Organism: Bacillus cereus BAG3X2 2
7 reactions and 13 genes.

- 2 S-Adenosyl-L-methionine + dTDP-3-amino-3,4,6-trideoxy-alpha-D-glucose <=> 2 S-Adenosyl-L-homocysteine + dTDP-alpha-D-desosamine + 2 H+ in the cytosol. S-adenosyl-L-methionine:dTDP-3-amino-3,4,6-trideoxy-alpha-D-glucopyranose 3-N,N-dimethyltransferase, encoded by IE5_RS05830 or WP_000444386.1.
- S-Adenosyl-L-methionine + dTDP-4-oxo-2,6-dideoxy-L-mannose <=> S-Adenosyl-L-homocysteine + dTDP-3-methyl-4-oxo-2,6-dideoxy-L-glucose + H+ in the cytosol. S-adenosyl-L-methionine:dTDP-4-oxo-2,6-dideoxy-L-mannose methyltransferase, encoded by WP_000444386.1 or IE5_RS05830.
- CDP-3,6-dideoxy-D-glucose <=> CDP-3,6-dideoxy-D-mannose in the cytosol. CDP-3,6-dideoxy-D-glucose 2-epimerase, encoded by WP_000140145.1 or IE5_RS25450.
- ADP + D-Glucose 1-phosphate + H+ <=> ADP alpha-D-glucoside(2-) + phosphate in the cytosol. ADP:glucose-1-phosphate adenylyltransferase, encoded by WP_000029493.1.
- dTTP + D-Glucose 1-phosphate + H+ => dTDP-glucose(2-) + Diphosphate in the cytosol. Glucose-1-Phosphate Thymidylyltransferase (EC 2.7.7.24), encoded by IE5_RS05860. MetaNetX MNXR69063.
- dTDP-glucose(2-) => dTDP-4-dehydro-6-deoxy-alpha-D-glucose(2-) + H2O in the cytosol. DTDPglucose 4, 6-Dehydratase (EC 4.2.1.46), encoded by IE5_RS05870 or WP_001024159.1 or IE5_RS12495 or IE5_RS02030 or WP_000689414.1. MetaNetX MNXR5009.
- ATP + alpha-D-Ribose 5-phosphate <=> ADP + H+ + D-Ribose 1,5-bisphosphate in the cytosol. ATP:D-ribose-5-phosphate 1-phosphotransferase, encoded by WP_000280859.1 or IE5_RS26110.